39778.0 (lanl/friendlyNets): molybdenum cofactor biosynthesis
Organism: Veillonella dispar
3 reactions and 4 genes.
The model file names no subsystems; reactions are grouped by the subsystem or pathway that their identifiers have in BiGG, VMH, KEGG or MetaCyc, so a group may be only a fragment of its pathway.

1. rxn45425_c0, EC 4.1.99.22
   A(H2) + S-Adenosyl-L-methionine + GTP ⇌ 5'-Deoxyadenosine + an oxidized electron carrier + (8S)-3',8-cyclo-7,8-dihydroguanosine 5'-triphosphate + L-Methionine + H+  (cytosol)
   Genes: VEG93115.1

2. rxn45996_c0, EC 4.6.1.17
   H2O + (8S)-3',8-cyclo-7,8-dihydroguanosine 5'-triphosphate ⇌ 8-amino-2,12,12-trihydroxy-4,4a,5a,6,9,10,11,11a,12,12a-decahydro-[1,3,2]dioxaphosphinino[4',5':5,6]pyrano[3,2-g]pteridine 2-oxide + PPi  (cytosol)
   Genes: VEG93072.1

3. adenylyl-molybdopterin:molybdate molybdate transferase (AMP-forming) (rxn16583_c0), EC 2.10.1.1
   Molybdate + 5'-O-{[({[(5aR,8R,9aR)-2-amino-4-oxo-6-sulfanyl-7-sulfido-3,5,5a,8,9a,10-hexahydro-4H-pyrano[3,2-g]pteridin-8-yl]methoxy}phosphinato)oxy]phosphinato}adenosine + H+ → Mo-molybdopterin + H2O + AMP  (cytosol)
   Genes: VEG93102.1 or VEG94358.1